Metabolic pathways - Corynebacterium glutamicum ATCC 13032 (Bielefeld) (part 2 of 6)
KEGG pathway cgb01100
Organism: Corynebacterium glutamicum ATCC 13032 (Bielefeld) (Prokaryotes > Bacteria > Actinomycetota > Corynebacterium)
Projected from a reference pathway through KEGG orthologs, so not all of it need apply to this organism.

Methionine biosynthesis, aspartate => homoserine => methionine (module M00017, complete in this genome)
3) L-Aspartate 4-semialdehyde <=> L-Homoserine. L-Homoserine + NAD+ <=> L-Aspartate 4-semialdehyde + NADH + H+ (R01773, EC 1.1.1.3). Catalysed by homoserine dehydrogenase: hom (cg1337). Alternatively: L-Homoserine + NADP+ <=> L-Aspartate 4-semialdehyde + NADPH + H+ (R01775, EC 1.1.1.3). Catalysed by homoserine dehydrogenase: hom.
4) L-Homoserine <=> O-Succinyl-L-homoserine. Succinyl-CoA + L-Homoserine <=> CoA + O-Succinyl-L-homoserine (R01777, EC 2.3.1.46). Catalysed by homoserine O-acetyltransferase/O-succinyltransferase: metX (cg0754), cg0961.
5) O-Succinyl-L-homoserine <=> L-Cystathionine. O-Succinyl-L-homoserine + L-Cysteine <=> L-Cystathionine + Succinate (R03260, EC 2.5.1.48). Catalysed by cystathionine gamma-synthase: metB (cg2687), cg3086.
6) From the product of step 3: L-Homoserine <=> O-Phospho-L-homoserine. ATP + L-Homoserine <=> ADP + O-Phospho-L-homoserine (R01771, EC 2.7.1.39). Catalysed by homoserine kinase: thrB (cg1338).
7) O-Phospho-L-homoserine <=> L-Cystathionine. Reaction R13363. No gene is listed for this step.
8) L-Cystathionine <=> L-Homocysteine. L-Cystathionine + H2O <=> L-Homocysteine + Ammonia + Pyruvate (R01286, EC 4.4.1.13). Catalysed by cysteine-S-conjugate beta-lyase: aecD (cg2536).
9) L-Homocysteine <=> L-Methionine. 5-Methyltetrahydrofolate + L-Homocysteine <=> Tetrahydrofolate + L-Methionine (R00946, EC 2.1.1.13). Catalysed by 5-methyltetrahydrofolate--homocysteine methyltransferase: metH (cg1701). Alternatively: 5-Methyltetrahydropteroyltri-L-glutamate + L-Homocysteine <=> Tetrahydropteroyltri-L-glutamate + L-Methionine (R04405, EC 2.1.1.14). Catalysed by 5-methyltetrahydropteroyltriglutamate--homocysteine methyltransferase: metE (cg1290), cg2337.

Gluconeogenesis, oxaloacetate => fructose-6P (module M00003, complete in this genome)
1) Oxaloacetate <=> Phosphoenolpyruvate. GTP + Oxaloacetate <=> GDP + Phosphoenolpyruvate + CO2 (R00431, EC 4.1.1.32). Catalysed by phosphoenolpyruvate carboxykinase (GTP): pck (cg3169). Alternatively: ITP + Oxaloacetate <=> IDP + Phosphoenolpyruvate + CO2 (R00726, EC 4.1.1.32). Catalysed by phosphoenolpyruvate carboxykinase (GTP): pck.
2) Phosphoenolpyruvate <=> 2-Phospho-D-glycerate. Reaction R00658 (eno), as in step 9 of module M00001.
3) 2-Phospho-D-glycerate <=> 3-Phospho-D-glycerate. Reaction R01518 (gpmA), as in step 8 of module M00001.
4) 3-Phospho-D-glycerate <=> 3-Phospho-D-glyceroyl phosphate. Reaction R01512 (pgk), as in step 7 of module M00001.
5) 3-Phospho-D-glyceroyl phosphate <=> D-Glyceraldehyde 3-phosphate. Reaction R01061 (gapX, gap), as in step 6 of module M00001.
6) D-Glyceraldehyde 3-phosphate <=> Glycerone phosphate. Reaction R01015 (tpi), as in step 5 of module M00001.
7) Glycerone phosphate + D-Glyceraldehyde 3-phosphate <=> D-Fructose 1,6-bisphosphate. Reaction R01068 (fda), as in step 4 of module M00001.
8) D-Fructose 1,6-bisphosphate <=> D-Fructose 6-phosphate. D-Fructose 1,6-bisphosphate + H2O <=> D-Fructose 6-phosphate + Orthophosphate (R00762, EC 3.1.3.11). Catalysed by fructose-1,6-bisphosphatase II: glpX (cg1157).

C5 isoprenoid biosynthesis, non-mevalonate pathway (module M00096, complete in this genome)
1) D-Glyceraldehyde 3-phosphate + Pyruvate <=> 1-Deoxy-D-xylulose 5-phosphate. Pyruvate + D-Glyceraldehyde 3-phosphate <=> 1-Deoxy-D-xylulose 5-phosphate + CO2 (R05636, EC 2.2.1.7). Catalysed by 1-deoxy-D-xylulose-5-phosphate synthase: dxs (cg2083).
2) 1-Deoxy-D-xylulose 5-phosphate <=> 2-C-Methyl-D-erythritol 4-phosphate. 2-C-Methyl-D-erythritol 4-phosphate + NADP+ <=> 1-Deoxy-D-xylulose 5-phosphate + NADPH + H+ (R05688, EC 1.1.1.267). Catalysed by 1-deoxy-D-xylulose-5-phosphate reductoisomerase: dxr (cg2208).
3) 2-C-Methyl-D-erythritol 4-phosphate <=> 4-(Cytidine 5'-diphospho)-2-C-methyl-D-erythritol. 2-C-Methyl-D-erythritol 4-phosphate + CTP <=> 4-(Cytidine 5'-diphospho)-2-C-methyl-D-erythritol + Diphosphate (R05633, EC 2.7.7.60). Catalysed by 2-C-methyl-D-erythritol 4-phosphate cytidylyltransferase: ispD (cg2945).
4) 4-(Cytidine 5'-diphospho)-2-C-methyl-D-erythritol <=> 2-Phospho-4-(cytidine 5'-diphospho)-2-C-methyl-D-erythritol. 4-(Cytidine 5'-diphospho)-2-C-methyl-D-erythritol + ATP <=> 2-Phospho-4-(cytidine 5'-diphospho)-2-C-methyl-D-erythritol + ADP (R05634, EC 2.7.1.148). Catalysed by 4-diphosphocytidyl-2-C-methyl-D-erythritol kinase: cg1039.
5) 2-Phospho-4-(cytidine 5'-diphospho)-2-C-methyl-D-erythritol <=> 2-C-Methyl-D-erythritol 2,4-cyclodiphosphate. 2-Phospho-4-(cytidine 5'-diphospho)-2-C-methyl-D-erythritol <=> 2-C-Methyl-D-erythritol 2,4-cyclodiphosphate + CMP (R05637, EC 4.6.1.12). Catalysed by 2-C-methyl-D-erythritol 2,4-cyclodiphosphate synthase: ispF (cg2944).
6) 2-C-Methyl-D-erythritol 2,4-cyclodiphosphate <=> 1-Hydroxy-2-methyl-2-butenyl 4-diphosphate. 2-C-Methyl-D-erythritol 2,4-cyclodiphosphate + 2 Reduced ferredoxin <=> 1-Hydroxy-2-methyl-2-butenyl 4-diphosphate + H2O + 2 Oxidized ferredoxin (R08689, EC 1.17.7.1). Catalysed by (E)-4-hydroxy-3-methylbut-2-enyl-diphosphate synthase: ispG (cg2206). Alternatively: 1-Hydroxy-2-methyl-2-butenyl 4-diphosphate + H2O + Oxidized flavodoxin <=> 2-C-Methyl-D-erythritol 2,4-cyclodiphosphate + Reduced flavodoxin (R10859, EC 1.17.7.3). Catalysed by (E)-4-hydroxy-3-methylbut-2-enyl-diphosphate synthase: ispG.
7) 1-Hydroxy-2-methyl-2-butenyl 4-diphosphate <=> Isopentenyl diphosphate. 1-Hydroxy-2-methyl-2-butenyl 4-diphosphate + 2 Reduced ferredoxin + 2 H+ <=> Isopentenyl diphosphate + 2 Oxidized ferredoxin + H2O (R05884, EC 1.17.7.4). Catalysed by 4-hydroxy-3-methylbut-2-en-1-yl diphosphate reductase: lytB (cg1164).
8) Isopentenyl diphosphate <=> Dimethylallyl diphosphate (R01123, EC 5.3.3.2). Catalysed by isopentenyl-diphosphate Delta-isomerase: idi (cg2531).

Heme biosynthesis, bacteria, glutamyl-tRNA => coproporphyrin III => heme (module M00926, complete in this genome)
1) L-Glutamyl-tRNA(Glu) <=> (S)-4-Amino-5-oxopentanoate. L-Glutamyl-tRNA(Glu) + NADPH + H+ <=> (S)-4-Amino-5-oxopentanoate + tRNA(Glu) + NADP+ (R04109, EC 1.2.1.70). Catalysed by glutamyl-tRNA reductase: hemA (cg0497).
2) (S)-4-Amino-5-oxopentanoate <=> 5-Aminolevulinate. 5-Aminolevulinate <=> (S)-4-Amino-5-oxopentanoate (R02272, EC 5.4.3.8). Catalysed by glutamate-1-semialdehyde 2,1-aminomutase: hemL (cg0518).
3) 5-Aminolevulinate <=> Porphobilinogen. 2 5-Aminolevulinate <=> Porphobilinogen + 2 H2O (R00036, EC 4.2.1.24). Catalysed by porphobilinogen synthase: hemB (cg0512).
4) Porphobilinogen <=> Hydroxymethylbilane. 4 Porphobilinogen + H2O <=> Hydroxymethylbilane + 4 Ammonia (R00084, EC 2.5.1.61). Catalysed by hydroxymethylbilane synthase: hemC (cg0498).
5) Hydroxymethylbilane <=> Uroporphyrinogen III. Hydroxymethylbilane <=> Uroporphyrinogen III + H2O (R03165, EC 4.2.1.75). Catalysed by uroporphyrinogen III methyltransferase / synthase: hemD (cg0510).
6) Uroporphyrinogen III <=> Coproporphyrinogen III. Uroporphyrinogen III <=> Coproporphyrinogen III + 4 CO2 (R03197, EC 4.1.1.37). Catalysed by uroporphyrinogen decarboxylase: hemE (cg0516).
7) Coproporphyrinogen III <=> Coproporphyrin III. Coproporphyrinogen III + 3 Oxygen <=> Coproporphyrin III + 3 Hydrogen peroxide (R04178, EC 1.3.3.15). Catalysed by protoporphyrinogen/coproporphyrinogen III oxidase: hemY (cg0517).
8) Coproporphyrin III <=> Fe-coproporphyrin III. Fe-coproporphyrin III + 2 H+ <=> Coproporphyrin III + Fe2+ (R11329, EC 4.99.1.9). Catalysed by protoporphyrin/coproporphyrin ferrochelatase: hemH (cg1734).
9) Fe-coproporphyrin III <=> Heme. Fe-coproporphyrin III + 2 Hydrogen peroxide <=> Heme + 2 CO2 + 4 H2O (R11522, EC 1.3.98.5). Catalysed by hydrogen peroxide-dependent heme synthase: cg2079.

Deoxyribonucleotide biosynthesis, ADP/GDP/CDP/UDP => dATP/dGTP/dCTP/dUTP (module M00053, complete in this genome)
1) ADP <=> dADP. dADP + Thioredoxin disulfide + H2O <=> Thioredoxin + ADP (R02017, EC 1.17.4.1). Catalysed by ribonucleoside-diphosphate reductase alpha chain: nrdE (cg2786); ribonucleoside-diphosphate reductase beta chain: nrdF (cg2781).
2) dADP <=> dATP. ATP + dADP <=> ADP + dATP (R01137, EC 2.7.4.6). Catalysed by nucleoside-diphosphate kinase: ndk (cg2603).
3) New starting compound: GDP <=> dGDP. dGDP + Thioredoxin disulfide + H2O <=> GDP + Thioredoxin (R02019, EC 1.17.4.1). Catalysed by ribonucleoside-diphosphate reductase alpha chain: nrdE; ribonucleoside-diphosphate reductase beta chain: nrdF.
4) dGDP <=> dGTP. ATP + dGDP <=> ADP + dGTP (R01857, EC 2.7.4.6). Catalysed by nucleoside-diphosphate kinase: ndk.
5) New starting compound: CDP <=> dCDP. dCDP + Thioredoxin disulfide + H2O <=> Thioredoxin + CDP (R02024, EC 1.17.4.1). Catalysed by ribonucleoside-diphosphate reductase alpha chain: nrdE; ribonucleoside-diphosphate reductase beta chain: nrdF.
6) dCDP <=> dCTP. ATP + dCDP <=> ADP + dCTP (R02326, EC 2.7.4.6). Catalysed by nucleoside-diphosphate kinase: ndk.
7) New starting compound: UDP <=> dUDP. dUDP + Thioredoxin disulfide + H2O <=> Thioredoxin + UDP (R02018, EC 1.17.4.1). Catalysed by ribonucleoside-diphosphate reductase alpha chain: nrdE; ribonucleoside-diphosphate reductase beta chain: nrdF.
8) dUDP <=> dUTP. ATP + dUDP <=> ADP + dUTP (R02331, EC 2.7.4.6). Catalysed by nucleoside-diphosphate kinase: ndk.

Benzoate degradation, benzoate => catechol / methylbenzoate => methylcatechol (module M00551, complete in this genome)
1) Benzoate <=> (1R,6S)-1,6-Dihydroxycyclohexa-2,4-diene-1-carboxylate. Benzoate + NADH + H+ + Oxygen <=> (1R,6S)-1,6-Dihydroxycyclohexa-2,4-diene-1-carboxylate + NAD+ (R05621, EC 1.14.12.10). Catalysed by benzoate/toluate 1,2-dioxygenase subunit alpha: benA (cg2637); benzoate/toluate 1,2-dioxygenase subunit beta: benB (cg2638); benzoate/toluate 1,2-dioxygenase reductase component: benC (cg2639).
2) (1R,6S)-1,6-Dihydroxycyclohexa-2,4-diene-1-carboxylate <=> Catechol. (1R,6S)-1,6-Dihydroxycyclohexa-2,4-diene-1-carboxylate + NAD+ <=> Catechol + NADH + CO2 + H+ (R00813, EC 1.3.1.25). Catalysed by dihydroxycyclohexadiene carboxylate dehydrogenase: benD (cg2640).
3) New starting compound: Toluate <=> cis-1,2-Dihydroxy-4-methylcyclohexa-3,5-diene-1-carboxylate. Toluate + Oxygen + NADH + H+ <=> cis-1,2-Dihydroxy-4-methylcyclohexa-3,5-diene-1-carboxylate + NAD+ (R05290, EC 1.14.12.-). Catalysed by benzoate/toluate 1,2-dioxygenase subunit alpha: benA; benzoate/toluate 1,2-dioxygenase subunit beta: benB; benzoate/toluate 1,2-dioxygenase reductase component: benC.
4) cis-1,2-Dihydroxy-4-methylcyclohexa-3,5-diene-1-carboxylate <=> 4-Methylcatechol. cis-1,2-Dihydroxy-4-methylcyclohexa-3,5-diene-1-carboxylate + NAD+ <=> 4-Methylcatechol + CO2 + NADH + H+ (R05292, EC 1.3.1.67). Catalysed by dihydroxycyclohexadiene carboxylate dehydrogenase: benD.
5) New starting compound: o-Toluate <=> 1,2-Dihydroxy-6-methylcyclohexa-3,5-dienecarboxylate. o-Toluate + Oxygen + NADH + H+ <=> 1,2-Dihydroxy-6-methylcyclohexa-3,5-dienecarboxylate + NAD+ (R05428, EC 1.14.12.-). Catalysed by benzoate/toluate 1,2-dioxygenase subunit alpha: benA; benzoate/toluate 1,2-dioxygenase subunit beta: benB; benzoate/toluate 1,2-dioxygenase reductase component: benC.
6) 1,2-Dihydroxy-6-methylcyclohexa-3,5-dienecarboxylate <=> 2,3-Dihydroxytoluene. 1,2-Dihydroxy-6-methylcyclohexa-3,5-dienecarboxylate + NAD+ <=> 2,3-Dihydroxytoluene + NADH + CO2 + H+ (R05314, EC 1.3.1.68). Catalysed by dihydroxycyclohexadiene carboxylate dehydrogenase: benD.
7) New starting compound: m-Methylbenzoate <=> 1,6-Dihydroxy-5-methylcyclohexa-2,4-dienecarboxylate. m-Methylbenzoate + NADH + Oxygen + H+ <=> 1,6-Dihydroxy-5-methylcyclohexa-2,4-dienecarboxylate + NAD+ (R05665, EC 1.14.12.-). Catalysed by benzoate/toluate 1,2-dioxygenase subunit alpha: benA; benzoate/toluate 1,2-dioxygenase subunit beta: benB; benzoate/toluate 1,2-dioxygenase reductase component: benC.
8) 1,6-Dihydroxy-5-methylcyclohexa-2,4-dienecarboxylate <=> 2,3-Dihydroxytoluene. 1,6-Dihydroxy-5-methylcyclohexa-2,4-dienecarboxylate + NAD+ <=> 2,3-Dihydroxytoluene + CO2 + NADH + H+ (R05309, EC 1.3.1.-). Catalysed by dihydroxycyclohexadiene carboxylate dehydrogenase: benD.

Methylcitrate cycle (module M00982, complete in this genome)
1) Oxaloacetate + Propanoyl-CoA <=> 2-Methylcitrate. 2-Methylcitrate + CoA <=> Propanoyl-CoA + Oxaloacetate + H2O (R00931, EC 2.3.3.5). Catalysed by 2-methylcitrate synthase: prpC2, prpC1.
2) 2-Methylcitrate <=> 2-Methyl-trans-aconitate. Reaction R11263. No gene is listed for this step.
3) 2-Methyl-trans-aconitate <=> (Z)-But-2-ene-1,2,3-tricarboxylate. Reaction R11264. No gene is listed for this step.
  Alternative to steps 2-3: 2-Methylcitrate <=> (Z)-But-2-ene-1,2,3-tricarboxylate. 2-Methylcitrate <=> (Z)-But-2-ene-1,2,3-tricarboxylate + H2O (R04424, EC 4.2.1.79). Catalysed by 2-methylcitrate dehydratase: prpD2 (cg0759), prpD1 (cg0796), cg2796.
4) (Z)-But-2-ene-1,2,3-tricarboxylate <=> (2S,3R)-3-Hydroxybutane-1,2,3-tricarboxylate. (2S,3R)-3-Hydroxybutane-1,2,3-tricarboxylate <=> (Z)-But-2-ene-1,2,3-tricarboxylate + H2O (R04425, EC 4.2.1.99). Catalysed by aconitate hydratase A / 2-methylisocitrate dehydratase: acn.
5) (2S,3R)-3-Hydroxybutane-1,2,3-tricarboxylate <=> Succinate. (2S,3R)-3-Hydroxybutane-1,2,3-tricarboxylate <=> Pyruvate + Succinate (R00409, EC 4.1.3.30). Catalysed by isocitrate/methylisocitrate lyase: cg0127, aceA (cg2560); methylisocitrate lyase: prpB2 (cg0760), prpB1 (cg0797).
6) Succinate <=> Fumarate. Reaction R02164 (sdhA, sdhB, sdhCD), as in step 8 of module M00009.
7) Fumarate <=> (S)-Malate. Reaction R01082 (fum), as in step 9 of module M00009.
8) (S)-Malate <=> Oxaloacetate. Reaction R00342 (mdh), as in step 10 of module M00009. Alternatively: Reaction R00361 (mqo), as in step 10 of module M00009.

Shikimate pathway, phosphoenolpyruvate + erythrose-4P => chorismate (module M00022, complete in this genome)
1) Phosphoenolpyruvate + D-Erythrose 4-phosphate <=> 2-Dehydro-3-deoxy-D-arabino-heptonate 7-phosphate. Phosphoenolpyruvate + D-Erythrose 4-phosphate + H2O <=> 2-Dehydro-3-deoxy-D-arabino-heptonate 7-phosphate + Orthophosphate (R01826, EC 2.5.1.54). Catalysed by 3-deoxy-7-phosphoheptulonate synthase: aroF (cg1129), aroG (cg2391).
2) 2-Dehydro-3-deoxy-D-arabino-heptonate 7-phosphate <=> 3-Dehydroquinate. 2-Dehydro-3-deoxy-D-arabino-heptonate 7-phosphate <=> 3-Dehydroquinate + Orthophosphate (R03083, EC 4.2.3.4). Catalysed by 3-dehydroquinate synthase: aroB (cg1827).
3) 3-Dehydroquinate <=> 3-Dehydroshikimate. 3-Dehydroquinate <=> 3-Dehydroshikimate + H2O (R03084, EC 4.2.1.10). Catalysed by 3-dehydroquinate dehydratase II: aroD (cg0503).
4) 3-Dehydroshikimate <=> Shikimate. Shikimate + NADP+ <=> 3-Dehydroshikimate + NADPH + H+ (R02413, EC 1.1.1.25). Catalysed by shikimate dehydrogenase: aroE2 (cg1283).
5) Shikimate <=> Shikimate 3-phosphate. ATP + Shikimate <=> ADP + Shikimate 3-phosphate (R02412, EC 2.7.1.71). Catalysed by shikimate kinase: aroK (cg1828).
6) Shikimate 3-phosphate <=> 5-O-(1-Carboxyvinyl)-3-phosphoshikimate. Phosphoenolpyruvate + Shikimate 3-phosphate <=> Orthophosphate + 5-O-(1-Carboxyvinyl)-3-phosphoshikimate (R03460, EC 2.5.1.19). Catalysed by 3-phosphoshikimate 1-carboxyvinyltransferase: aroA (cg0873).
7) 5-O-(1-Carboxyvinyl)-3-phosphoshikimate <=> Chorismate. 5-O-(1-Carboxyvinyl)-3-phosphoshikimate <=> Chorismate + Orthophosphate (R01714, EC 4.2.3.5). Catalysed by chorismate synthase: aroC (cg1829).

Pyrimidine deoxyribonucleotide biosynthesis, UDP => dTTP (module M00938, complete in this genome)
1) UDP <=> dUDP. Reaction R02018 (nrdE, nrdF), as in step 7 of module M00053.
2) dUDP <=> dUTP. Reaction R02331 (ndk), as in step 8 of module M00053.
3) dUTP <=> dUMP. dUTP + H2O <=> dUMP + Diphosphate (R02100, EC 3.6.1.23). Catalysed by dUTP diphosphatase: dut (cg2086).
4) dUMP <=> dTMP. dUMP + 5,10-Methylenetetrahydrofolate <=> Dihydrofolate + dTMP (R02101, EC 2.1.1.45). Catalysed by thymidylate synthase: thyA (cg0966). Alternatively: 5,10-Methylenetetrahydrofolate + dUMP + NADPH + H+ <=> Tetrahydrofolate + dTMP + NADP+ (R06613, EC 2.1.1.148). Catalysed by thymidylate synthase (FAD): cg2162.
5) dTMP <=> dTDP. ATP + dTMP <=> ADP + dTDP (R02094, EC 2.7.4.9). Catalysed by dTMP kinase: tmk (cg0861).
6) dTDP <=> dTTP. ATP + dTDP <=> ADP + dTTP (R02093, EC 2.7.4.6). Catalysed by nucleoside-diphosphate kinase: ndk.

UDP-MurNAc biosynthesis, Fru-6P => UDP-MurNAc (module M00995, complete in this genome)
1) D-Fructose 6-phosphate <=> D-Glucosamine 6-phosphate. L-Glutamine + D-Fructose 6-phosphate <=> L-Glutamate + D-Glucosamine 6-phosphate (R00768, EC 2.6.1.16). Catalysed by glutamine---fructose-6-phosphate transaminase (isomerizing): glmS (cg2492).
2) D-Glucosamine 6-phosphate <=> alpha-D-Glucosamine 1-phosphate. alpha-D-Glucosamine 1-phosphate <=> D-Glucosamine 6-phosphate (R02060, EC 5.4.2.10). Catalysed by phosphoglucosamine mutase: mrsA (cg0675).
3) alpha-D-Glucosamine 1-phosphate <=> N-Acetyl-alpha-D-glucosamine 1-phosphate. Acetyl-CoA + alpha-D-Glucosamine 1-phosphate <=> CoA + N-Acetyl-alpha-D-glucosamine 1-phosphate (R05332, EC 2.3.1.157). Catalysed by bifunctional UDP-N-acetylglucosamine pyrophosphorylase / glucosamine-1-phosphate N-acetyltransferase: glmU (cg1076).
4) N-Acetyl-alpha-D-glucosamine 1-phosphate <=> UDP-N-acetyl-alpha-D-glucosamine. UTP + N-Acetyl-alpha-D-glucosamine 1-phosphate <=> Diphosphate + UDP-N-acetyl-alpha-D-glucosamine (R00416, EC 2.7.7.23). Catalysed by bifunctional UDP-N-acetylglucosamine pyrophosphorylase / glucosamine-1-phosphate N-acetyltransferase: glmU.
5) UDP-N-acetyl-alpha-D-glucosamine <=> UDP-N-acetyl-3-(1-carboxyvinyl)-D-glucosamine. Phosphoenolpyruvate + UDP-N-acetyl-alpha-D-glucosamine <=> UDP-N-acetyl-3-(1-carboxyvinyl)-D-glucosamine + Orthophosphate (R00660, EC 2.5.1.7). Catalysed by UDP-N-acetylglucosamine 1-carboxyvinyltransferase: murA (cg0422), murA2 (cg2829).
6) UDP-N-acetyl-3-(1-carboxyvinyl)-D-glucosamine <=> UDP-N-acetylmuramate. UDP-N-acetylmuramate + NAD+ <=> UDP-N-acetyl-3-(1-carboxyvinyl)-D-glucosamine + NADH + H+ (R03191, EC 1.3.1.98). Catalysed by UDP-N-acetylmuramate dehydrogenase: murB (cg0423), murB2 (cg0476). Alternatively: UDP-N-acetylmuramate + NADP+ <=> UDP-N-acetyl-3-(1-carboxyvinyl)-D-glucosamine + NADPH + H+ (R03192, EC 1.3.1.98). Catalysed by UDP-N-acetylmuramate dehydrogenase: murB, murB2.

Tryptophan biosynthesis, chorismate => tryptophan (module M00023, complete in this genome)
1) Chorismate <=> Anthranilate. Chorismate + Ammonia <=> Anthranilate + Pyruvate + H2O (R00985, EC 4.1.3.27). Catalysed by anthranilate synthase component I: trpE (cg3359); anthranilate synthase component II: trpG (cg3360). Alternatively: Chorismate + L-Glutamine <=> Anthranilate + Pyruvate + L-Glutamate (R00986, EC 4.1.3.27). Catalysed by anthranilate synthase component I: trpE; anthranilate synthase component II: trpG.
2) Anthranilate <=> N-(5-Phospho-D-ribosyl)anthranilate. N-(5-Phospho-D-ribosyl)anthranilate + Diphosphate <=> Anthranilate + 5-Phospho-alpha-D-ribose 1-diphosphate (R01073, EC 2.4.2.18). Catalysed by anthranilate phosphoribosyltransferase: trpD (cg3361).
3) N-(5-Phospho-D-ribosyl)anthranilate <=> 1-(2-Carboxyphenylamino)-1-deoxy-D-ribulose 5-phosphate (R03509, EC 5.3.1.24). Catalysed by indole-3-glycerol phosphate synthase / phosphoribosylanthranilate isomerase: trpCF (cg3362); phosphoribosyl isomerase A: hisA.
4) 1-(2-Carboxyphenylamino)-1-deoxy-D-ribulose 5-phosphate <=> Indoleglycerol phosphate. 1-(2-Carboxyphenylamino)-1-deoxy-D-ribulose 5-phosphate <=> Indoleglycerol phosphate + CO2 + H2O (R03508, EC 4.1.1.48). Catalysed by indole-3-glycerol phosphate synthase: cg2293; indole-3-glycerol phosphate synthase / phosphoribosylanthranilate isomerase: trpCF.
5) Indoleglycerol phosphate <=> L-Tryptophan. L-Serine + Indoleglycerol phosphate <=> L-Tryptophan + D-Glyceraldehyde 3-phosphate + H2O (R02722, EC 4.2.1.20). Catalysed by tryptophan synthase alpha chain: trpA (cg3364); tryptophan synthase beta chain: trpB (cg3363).

Glyoxylate cycle (module M00012, complete in this genome)
1) Acetyl-CoA + Oxaloacetate <=> Citrate. Reaction R00351 (gltA, prpC2, prpC1), as in step 1 of module M00009.
2) Citrate <=> cis-Aconitate. Reaction R01325 (acn), as in step 2 of module M00009.
3) cis-Aconitate <=> Isocitrate. Reaction R01900 (acn), as in step 2 of module M00009.
4) Isocitrate <=> Glyoxylate. Isocitrate <=> Succinate + Glyoxylate (R00479, EC 4.1.3.1). Catalysed by isocitrate/methylisocitrate lyase: cg0127, aceA.
5) Acetyl-CoA + Glyoxylate <=> (S)-Malate. (S)-Malate + CoA <=> Acetyl-CoA + H2O + Glyoxylate (R00472, EC 2.3.3.9). Catalysed by malate synthase: aceB (cg2559).
6) (S)-Malate <=> Oxaloacetate. Reaction R00342 (mdh), as in step 10 of module M00009.

Mycolic acid biosynthesis, meromycolic acid + alpha-carboxyacyl-CoA + trehalose => TMM => TDM/mAGP/GMM (module M00887, complete in this genome)
1) Very-long-chain acyl-CoA <=> Very-long-chain alpha-carboxyacyl-CoA. ATP + Very-long-chain acyl-CoA + HCO3- <=> ADP + Orthophosphate + Very-long-chain alpha-carboxyacyl-CoA (R13256, EC 6.4.1.-). Catalysed by acetyl-CoA/propionyl-CoA/long-chain acyl-CoA carboxylase, biotin carboxylase, biotin carboxyl carrier protein: accBC (cg0802); long-chain acyl-CoA carboxylase carboxyl transferase subunit: pccB (cg3177); propionyl-CoA/long-chain acyl-CoA carboxylase carboxyl transferase subunit: dtsR2 (cg0811), dtsR1 (cg0812); acyl-CoA carboxylase epsilon subunit: cg0810.
2) New starting compound: Meromycolic acid <=> Meromycoloyl-[acp Pks13]. ATP + Meromycolic acid + Acyl-carrier protein <=> AMP + Diphosphate + Meromycoloyl-[acp Pks13] (R13274, EC 6.2.1.-). Catalysed by fatty acyl-AMP ligase FadD32: fadD2 (cg3179).
3) Meromycoloyl-[acp Pks13] + Very-long-chain alpha-carboxyacyl-CoA + alpha,alpha-Trehalose <=> Trehalose mycolic-beta-ketoester. Meromycoloyl-[acp] + Very-long-chain alpha-carboxyacyl-CoA + alpha,alpha-Trehalose <=> Trehalose mycolic-beta-ketoester + CoA + CO2 + Acyl-carrier protein (R13275). Catalysed by polyketide synthase 13: pks (cg3178).
4) Trehalose mycolic-beta-ketoester <=> Trehalose monomycolate. Trehalose monomycolate + NADP+ <=> Trehalose mycolic-beta-ketoester + NADPH + H+ (R13276). Catalysed by mycolic acid reductase: cg2717.
5) Trehalose monomycolate <=> Trehalose dimycolate. 2 Trehalose monomycolate <=> alpha,alpha-Trehalose + Trehalose dimycolate (R13277, EC 2.3.1.122). Catalysed by diacylglycerol O-acyltransferase / trehalose O-mycolyltransferase / mycolyltransferase Ag85: cmt2 (cg3186).
6) From the product of step 4: Trehalose monomycolate <=> mAGP. Trehalose monomycolate + AGP <=> alpha,alpha-Trehalose + mAGP (R13278, EC 2.3.1.-). Catalysed by diacylglycerol O-acyltransferase / trehalose O-mycolyltransferase / mycolyltransferase Ag85: cmt2.
7) From the product of step 4: Trehalose monomycolate + D-Glucose <=> Glucose monomycolate. Trehalose monomycolate + D-Glucose <=> alpha,alpha-Trehalose + Glucose monomycolate (R13280, EC 2.3.1.-). Catalysed by diacylglycerol O-acyltransferase / trehalose O-mycolyltransferase / mycolyltransferase Ag85: cmt2.

Ornithine biosynthesis, glutamate => ornithine (module M00028, complete in this genome)
1) L-Glutamate <=> N-Acetyl-L-glutamate. Acetyl-CoA + L-Glutamate <=> CoA + N-Acetyl-L-glutamate (R00259, EC 2.3.1.1). Catalysed by glutamate N-acetyltransferase / amino-acid N-acetyltransferase: argJ (cg1581); N-acetylglutamate synthase: cg3035.
2) N-Acetyl-L-glutamate <=> N-Acetyl-L-glutamate 5-phosphate. ATP + N-Acetyl-L-glutamate <=> ADP + N-Acetyl-L-glutamate 5-phosphate (R02649, EC 2.7.2.8). Catalysed by acetylglutamate kinase: argB (cg1582).
3) N-Acetyl-L-glutamate 5-phosphate <=> N-Acetyl-L-glutamate 5-semialdehyde. N-Acetyl-L-glutamate 5-semialdehyde + Orthophosphate + NADP+ <=> N-Acetyl-L-glutamate 5-phosphate + NADPH + H+ (R03443, EC 1.2.1.38). Catalysed by N-acetyl-gamma-glutamyl-phosphate reductase: argC (cg1580).
4) N-Acetyl-L-glutamate 5-semialdehyde <=> N-Acetylornithine. N-Acetylornithine + 2-Oxoglutarate <=> N-Acetyl-L-glutamate 5-semialdehyde + L-Glutamate (R02283, EC 2.6.1.11). Catalysed by acetylornithine/N-succinyldiaminopimelate aminotransferase: argD.
5) N-Acetylornithine <=> L-Ornithine. N-Acetylornithine + L-Glutamate <=> L-Ornithine + N-Acetyl-L-glutamate (R02282, EC 2.3.1.35). Catalysed by glutamate N-acetyltransferase / amino-acid N-acetyltransferase: argJ.

Guanine ribonucleotide biosynthesis, IMP => GDP,GTP (module M00050, complete in this genome)
1) IMP <=> Xanthosine 5'-phosphate. IMP + NAD+ + H2O <=> Xanthosine 5'-phosphate + NADH + H+ (R01130, EC 1.1.1.205). Catalysed by IMP dehydrogenase: guaB2 (cg0699), guaB3 (cg0700).
2) Xanthosine 5'-phosphate <=> GMP. ATP + Xanthosine 5'-phosphate + Ammonia <=> AMP + Diphosphate + GMP (R01230, EC 6.3.5.2). Catalysed by GMP synthase (glutamine-hydrolysing): guaA (cg0703), cg1739. Alternatively: ATP + Xanthosine 5'-phosphate + L-Glutamine + H2O <=> AMP + Diphosphate + GMP + L-Glutamate (R01231, EC 6.3.5.2). Catalysed by GMP synthase (glutamine-hydrolysing): guaA, cg1739.
3) GMP <=> GDP. ATP + GMP <=> ADP + GDP (R00332, EC 2.7.4.8). Catalysed by guanylate kinase: gmk (cg1810).
4) GDP <=> GTP. ATP + GDP <=> ADP + GTP (R00330, EC 2.7.4.6). Catalysed by nucleoside-diphosphate kinase: ndk.

Pyrimidine ribonucleotide biosynthesis, UMP => UDP/UTP,CDP/CTP (module M00052, complete in this genome)
1) UMP <=> UDP. ATP + UMP <=> ADP + UDP (R00158, EC 2.7.4.22). Catalysed by uridylate kinase: pyrH (cg2218).
2) UDP <=> UTP. ATP + UDP <=> ADP + UTP (R00156, EC 2.7.4.6). Catalysed by nucleoside-diphosphate kinase: ndk.
3) UTP <=> CTP. ATP + UTP + Ammonia <=> ADP + Orthophosphate + CTP (R00571, EC 6.3.4.2). Catalysed by CTP synthase: pyrG (cg1606). Alternatively: ATP + UTP + L-Glutamine + H2O <=> ADP + Orthophosphate + CTP + L-Glutamate (R00573, EC 6.3.4.2). Catalysed by CTP synthase: pyrG.
4) CTP <=> CDP. ATP + CDP <=> ADP + CTP (R00570, EC 2.7.4.6). Catalysed by nucleoside-diphosphate kinase: ndk.

Pantothenate biosynthesis, valine/L-aspartate => pantothenate (module M00119, complete in this genome)
1) L-Valine <=> 3-Methyl-2-oxobutanoic acid. Reaction R01214 (ilvE), as in step 5 of module M00019.
2) 3-Methyl-2-oxobutanoic acid <=> 2-Dehydropantoate. 5,10-Methylenetetrahydrofolate + 3-Methyl-2-oxobutanoic acid + H2O <=> Tetrahydrofolate + 2-Dehydropantoate (R01226, EC 2.1.2.11). Catalysed by 3-methyl-2-oxobutanoate hydroxymethyltransferase: panB (cg0149).
3) 2-Dehydropantoate <=> (R)-Pantoate. (R)-Pantoate + NADP+ <=> 2-Dehydropantoate + NADPH + H+ (R02472, EC 1.1.1.169). Catalysed by 2-dehydropantoate 2-reductase: cg1239.
4) New starting compound: L-Aspartate <=> beta-Alanine. L-Aspartate <=> beta-Alanine + CO2 (R00489, EC 4.1.1.11). Catalysed by aspartate 1-decarboxylase: panD (cg0172).
5) (R)-Pantoate + beta-Alanine <=> Pantothenate. ATP + (R)-Pantoate + beta-Alanine <=> AMP + Diphosphate + Pantothenate (R02473, EC 6.3.2.1). Catalysed by pantoate--beta-alanine ligase: panC (cg0148), panC2 (cg2975).

Coenzyme A biosynthesis, pantothenate => CoA (module M00120, complete in this genome)
1) Pantothenate <=> D-4'-Phosphopantothenate. ATP + Pantothenate <=> ADP + D-4'-Phosphopantothenate (R03018, EC 2.7.1.33). Catalysed by type I pantothenate kinase: coaA (cg1132).
2) D-4'-Phosphopantothenate <=> (R)-4'-Phosphopantothenoyl-L-cysteine. CTP + D-4'-Phosphopantothenate + L-Cysteine <=> CMP + Diphosphate + (R)-4'-Phosphopantothenoyl-L-cysteine (R04231, EC 6.3.2.5). Catalysed by phosphopantothenoylcysteine decarboxylase / phosphopantothenate---cysteine ligase: dfp (cg1807).
3) (R)-4'-Phosphopantothenoyl-L-cysteine <=> Pantetheine 4'-phosphate. (R)-4'-Phosphopantothenoyl-L-cysteine <=> Pantetheine 4'-phosphate + CO2 (R03269, EC 4.1.1.36). Catalysed by phosphopantothenoylcysteine decarboxylase / phosphopantothenate---cysteine ligase: dfp.
4) Pantetheine 4'-phosphate <=> Dephospho-CoA. ATP + Pantetheine 4'-phosphate <=> Diphosphate + Dephospho-CoA (R03035, EC 2.7.7.3). Catalysed by pantetheine-phosphate adenylyltransferase: coaD (cg1501).
5) Dephospho-CoA <=> CoA. ATP + Dephospho-CoA <=> ADP + CoA (R00130, EC 2.7.1.24). Catalysed by dephospho-CoA kinase: cg1538.

Galactofuranan biosynthesis, decaprenyl phosphate + UDP-GlcNAc (+ dTDP-Rha/UDP-Galf) => GL-5 (module M00888, complete in this genome)
1) Decaprenol phosphate + UDP-N-acetyl-D-glucosamine <=> GlcNAc-pyrophosphoryldecaprenol. UDP-N-acetyl-D-glucosamine + Decaprenol phosphate <=> UMP + GlcNAc-pyrophosphoryldecaprenol (R12075, EC 2.7.8.35). Catalysed by UDP-GlcNAc:undecaprenyl-phosphate/decaprenyl-phosphate GlcNAc-1-phosphate transferase: cg1359.
2) GlcNAc-pyrophosphoryldecaprenol + dTDP-L-rhamnose <=> Rhamnosyl-N-acetyl-glucosaminyl-decaprenyl diphosphate. dTDP-L-rhamnose + GlcNAc-pyrophosphoryldecaprenol <=> dTDP + Rhamnosyl-N-acetyl-glucosaminyl-decaprenyl diphosphate (R12077, EC 2.4.1.289). Catalysed by N-acetylglucosaminyl-diphospho-decaprenol L-rhamnosyltransferase: wbbL (cg0848).
3) Rhamnosyl-N-acetyl-glucosaminyl-decaprenyl diphosphate + UDP-alpha-D-galactofuranose <=> Glycolipid 3. UDP-alpha-D-galactofuranose + Rhamnosyl-N-acetyl-glucosaminyl-decaprenyl diphosphate <=> UDP + Glycolipid 3 (R12078, EC 2.4.1.287). Catalysed by rhamnopyranosyl-N-acetylglucosaminyl-diphospho-decaprenol beta-1,3/1,4-galactofuranosyltransferase: cg0246.
4) Glycolipid 3 <=> Glycolipid 4. UDP-alpha-D-galactofuranose + Glycolipid 3 <=> UDP + Glycolipid 4 (R12079, EC 2.4.1.287). Catalysed by rhamnopyranosyl-N-acetylglucosaminyl-diphospho-decaprenol beta-1,3/1,4-galactofuranosyltransferase: cg0246.
5) Glycolipid 4 <=> Glycolipid 5. UDP-alpha-D-galactofuranose + Glycolipid 4 <=> UDP + Glycolipid 5 (R12080, EC 2.4.1.288). Catalysed by galactofuranosylgalactofuranosylrhamnosyl-N-acetylglucosaminyl-diphospho-decaprenol beta-1,5/1,6-galactofuranosyltransferase: cg3191.

Adenine ribonucleotide biosynthesis, IMP => ADP,ATP (module M00049, complete in this genome)
1) IMP <=> N6-(1,2-Dicarboxyethyl)-AMP. GTP + IMP + L-Aspartate <=> GDP + Orthophosphate + N6-(1,2-Dicarboxyethyl)-AMP (R01135, EC 6.3.4.4). Catalysed by adenylosuccinate synthase: purA (cg3063).
2) N6-(1,2-Dicarboxyethyl)-AMP <=> AMP. N6-(1,2-Dicarboxyethyl)-AMP <=> Fumarate + AMP (R01083, EC 4.3.2.2). Catalysed by adenylosuccinate lyase: purB.
3) AMP <=> ADP. ATP + AMP <=> 2 ADP (R00127, EC 2.7.4.3). Catalysed by adenylate kinase: adk (cg0648).
4) ADP <=> ATP. ATP + NDP <=> ADP + Nucleoside triphosphate (R00331, EC 2.7.4.6). Catalysed by nucleoside-diphosphate kinase: ndk.

UDP-Glc biosynthesis, Glc => UDP-Glc (module M00549, complete in this genome)
1) alpha-D-Glucose <=> alpha-D-Glucose 6-phosphate. Reaction R01786 (glk, cg2932), as in step 1 of module M00001. Alternatively: Reaction R02189 (ppgK), as in step 1 of module M00001.
2) alpha-D-Glucose 6-phosphate <=> D-Glucose 1-phosphate. D-Glucose 1-phosphate <=> alpha-D-Glucose 6-phosphate (R00959, EC 5.4.2.2). Catalysed by phosphoglucomutase: pgm (cg2800).
3) D-Glucose 1-phosphate <=> UDP-glucose. UTP + D-Glucose 1-phosphate <=> Diphosphate + UDP-glucose (R00289, EC 2.7.7.9). Catalysed by UTP--glucose-1-phosphate uridylyltransferase: galU2 (cg0442), galU1 (cg1004).

Catechol ortho-cleavage, catechol => 3-oxoadipate (module M00568, complete in this genome)
1) Catechol <=> cis,cis-Muconate. Catechol + Oxygen <=> cis,cis-Muconate (R00817, EC 1.13.11.1). Catalysed by catechol 1,2-dioxygenase: catA1 (cg2636).
2) cis,cis-Muconate <=> (S)-5-Oxo-2,5-dihydrofuran-2-acetate (R06989, EC 5.5.1.1). Catalysed by muconate cycloisomerase: catB (cg2635).
3) (S)-5-Oxo-2,5-dihydrofuran-2-acetate <=> 2-Oxo-2,3-dihydrofuran-5-acetate (R06990, EC 5.3.3.4). Catalysed by muconolactone D-isomerase: catC (cg2634).
4) 2-Oxo-2,3-dihydrofuran-5-acetate <=> 3-Oxoadipate. 2-Oxo-2,3-dihydrofuran-5-acetate + H2O <=> 3-Oxoadipate (R02991, EC 3.1.1.24). Catalysed by 3-oxoadipate enol-lactonase: pcaL (cg2626).

Leucine biosynthesis, 2-oxoisovalerate => 2-oxoisocaproate (module M00432, complete in this genome)
1) 3-Methyl-2-oxobutanoic acid + Acetyl-CoA <=> alpha-Isopropylmalate. alpha-Isopropylmalate + CoA <=> Acetyl-CoA + 3-Methyl-2-oxobutanoic acid + H2O (R01213, EC 2.3.3.13). Catalysed by 2-isopropylmalate synthase: leuA (cg0303).
